Pyruvate metabolism in Collinsella sp. An307
Subsystem of 1965630.0 (lanl/friendlyNets), a genome-scale metabolic model of Collinsella sp. An307. It holds 5 reactions and 9 genes.
The model file names no subsystems; reactions are grouped by the subsystem or pathway that their identifiers have in BiGG, VMH, KEGG or MetaCyc, so a group may be only a fragment of its pathway.

- 2 Cytochrome c3+ + D-Lactate <=> 2 Cytochrome c2+ + Pyruvate + 2 H+ in the cytosol. (R)-Lactate:ferricytochrome-c 2-oxidoreductase (EC 1.1.2.4), encoded by WP_087429811.1.
- Phosphate + Oxaloacetate + H+ <=> H2O + CO2 + Phosphoenolpyruvate in the cytosol. phosphate:oxaloacetate carboxy-lyase (adding phosphate;phosphoenolpyruvate-forming) (EC 4.1.1.31), encoded by WP_087430454.1.
- Oxaloacetate + H+ => CO2 + Pyruvate in the cytosol. oxaloacetate carboxy-lyase (pyruvate-forming) (EC 1.1.1.38, 1.1.1.40, 4.1.1.112), encoded by WP_087430534.1 or WP_087430532.1 or WP_087430533.1.
- H2O + Acetylphosphate => Phosphate + Acetate + H+ in the cytosol. Acetyl phosphate phosphohydrolase (EC 3.6.1.7), encoded by WP_087431183.1 or WP_087429867.1.
- Acetyl-CoA + Formate => CoA + Pyruvate in the cytosol. Acetyl-CoA:formate C-acetyltransferase (EC 2.3.1.54), encoded by WP_087430777.1 or WP_087430778.1.

Genes: WP_087429811.1, WP_087430454.1, WP_087430534.1, WP_087430532.1, WP_087430533.1, WP_087431183.1, WP_087429867.1, WP_087430777.1, WP_087430778.1